Organism: Homo sapiens
Category: Metabolic

Summary:
A triglyceride (TG, triacylglycerol, TAG, or triacylglyceride) is an ester derived from glycerol and three fatty acids. Triglycerides are the main constituents of body fat in humans and other animals, as well as vegetable fat. They are also present in the blood to enable the bidirectional transference of adipose fat and blood glucose from the liver, and are a major component of human skin oils. (Wikipedia) De novo biosynthesis of triglycerides is also known as the phosphatidic acid pathway, and it is mainly associated with the liver and adipose tissue. All membrane-localized enzymes are coloured dark green in the image. First, dihydroxyacetone phosphate (or glycerone phosphate) from glycolysis is used by the cytosolic enzyme glycerol-3-phosphate dehydrogenase [NAD(+)] to synthesize sn-glycerol 3-phosphate. Second, the mitochondrial outer membrane enzyme glycerol-3-phosphate acyltransferase esterifies an acyl-group to the sn-1 position of sn-glycerol 3-phosphate to form 1-acyl-sn-glycerol 3-phosphate (lysophosphatidic acid or LPA). The next three steps are localized to the endoplasmic reticulum membrane. The enzyme 1-acyl-sn-glycerol-3-phosphate acyltransferase converts LPA into phosphatidic acid (1,2-diacyl-sn-glycerol 3-phosphate) by esterifying an acyl-group to the sn-2 position of the glycerol backbone. Next, magnesium-dependent phosphatidate phosphatase catalyzes the conversion of phosphatidic acid into diacylglycerol. Last, the enzyme diacylglycerol O-acyltransferase synthesizes triacylglycerol from diacylglycerol and a fatty acyl-CoA.

Proteins:
Glycerol-3-phosphate acyltransferase 1, mitochondrial (GPAM, Q9HCL2); Glycerol-3-phosphate dehydrogenase [NAD(+)], cytoplasmic (GPD1, P21695); 1-acyl-sn-glycerol-3-phosphate acyltransferase alpha (AGPAT1, Q99943); Diacylglycerol O-acyltransferase 1 (DGAT1, O75907); Phosphatidate phosphatase LPIN1 (LPIN1, Q14693)

Metabolites:
Coenzyme A; DG(18:0/22:6(4Z,7Z,10Z,13Z,16Z,19Z)/0:0); Dihydroxyacetone phosphate; Docosahexaenoyl-CoA; Glycerol 3-phosphate; Hydrogen Ion; LPA(18:0/0:0); NAD; NADH; Nervonoyl-CoA; PA(18:0/22:6(4Z,7Z,10Z,13Z,16Z,19Z)); Phosphate; Stearoyl-CoA; TG(18:0/22:6(4Z,7Z,10Z,13Z,16Z,19Z)/24:1(15Z)); Water

Reactions:
1. NADH + Dihydroxyacetone phosphate + Hydrogen Ion => NAD + Glycerol 3-phosphate; catalyst: Glycerol-3-phosphate dehydrogenase [NAD(+)], cytoplasmic (GPD1)
2. Stearoyl-CoA + Glycerol 3-phosphate => Coenzyme A + LPA(18:0/0:0); catalyst: Glycerol-3-phosphate acyltransferase 1, mitochondrial (GPAM)
3. Docosahexaenoyl-CoA + LPA(18:0/0:0) => Coenzyme A + PA(18:0/22:6(4Z,7Z,10Z,13Z,16Z,19Z)); catalyst: 1-acyl-sn-glycerol-3-phosphate acyltransferase alpha (AGPAT1)
4. Water + PA(18:0/22:6(4Z,7Z,10Z,13Z,16Z,19Z)) => DG(18:0/22:6(4Z,7Z,10Z,13Z,16Z,19Z)/0:0) + Phosphate; catalyst: Phosphatidate phosphatase LPIN1 (LPIN1)
5. Nervonoyl-CoA + DG(18:0/22:6(4Z,7Z,10Z,13Z,16Z,19Z)/0:0) => Coenzyme A + TG(18:0/22:6(4Z,7Z,10Z,13Z,16Z,19Z)/24:1(15Z)); catalyst: Diacylglycerol O-acyltransferase 1 (DGAT1)

Linked pathways:
Glycolysis via Dihydroxyacetone phosphate

References:
PMID 18238778, PMID 21873652, PMID 16214399, PMID 8944226, PMID 24549054, PMID 7772607, PMID 14702039, PMID 17974005

Pathway: De Novo Triacylglycerol Biosynthesis TG(18:0/22:6(4Z,7Z,10Z,13Z,16Z,19Z)/24:1(15Z)) (SMP0018850, PW019725)